AAA023D18Balanced (celawson87/reverseEcology): genome-scale metabolic model of an organism or community that the file does not name
File AAA023D18Balanced.xml in the GitHub repository celawson87/reverseEcology.

The model has 371 reactions, 531 metabolites and 213 genes. Metabolites by compartment: cytoplasm 512, extracellular 19.

Subsystems (reactions, genes):
- mycolic acid synthesis|Fatty Acid Biosynthesis FASII: 26, 4
- Recycling of Peptidoglycan Amino Acids|Protein degradation: 18, 2
- Phosphate metabolism|Glycerolipid and Glycerophospholipid Metabolism in Bacteria: 16, 1
- Glycerolipid and Glycerophospholipid Metabolism in Bacteria: 13, 1
- Isoleucine degradation|Acetyl-CoA fermentation to Butyrate|Valine degradation|n-Phenylalkanoic acid degradation|Polyhydroxybutyrate metabolism: 10, 1
- Teichoic and lipoteichoic acids biosynthesis|Methicillin resistance in Staphylococci|Teichuronic acid biosynthesis: 10, 1
- Anaerobic benzoate metabolism|Isoleucine degradation|Acetyl-CoA fermentation to Butyrate|Polyhydroxybutyrate metabolism|Fatty acid degradation regulons|Butanol Biosynthesis|Carbonate Biomineralization|n-Phenylalkanoic acid degradation|Valine degradation: 9, 1
- Purine conversions|pyrimidine conversions: 9, 1
- Isobutyryl-CoA to Propionyl-CoA Module|Isoleucine degradation|Branched chain amino acid degradation regulons: 8, 1
- Xanthosine utilization (xap region): 7, 1
- TCA Cycle: 6, 5
- Methylglyoxal Metabolism|Glycerolipid and Glycerophospholipid Metabolism in Bacteria|Entner-Doudoroff Pathway|Pyruvate metabolism II: acetyl-CoA, acetogenesis from pyruvate: 6, 5
- Coenzyme A Biosynthesis: 6, 4
- Amidase clustered with urea and nitrile hydratase functions: 6, 1
- Coenzyme A Biosynthesis|Branched-Chain Amino Acid Biosynthesis: 6, 1
- Pterin metabolism|Methanopterin biosynthesis2|tRNA modification Archaea Henri|Folate Biosynthesis|Queuosine-Archaeosine Biosynthesis|Folate Biosynthesis (Phoenix Copy)|Zinc regulated enzymes|Pterin metabolism 3: 5, 1
- Purine conversions: 5, 4
- Arginine Biosynthesis extended|Arginine Biosynthesis: 4, 5
- Respiratory Complex I: 4, 15
- Glycerol and Glycerol-3-phosphate Uptake and Utilization: 4, 2
- L-rhamnose utilization: 4, 3
- Menaquinone and Phylloquinone Biosynthesis: 4, 3
- Fermentations: Lactate|Lactate utilization|Respiratory dehydrogenases 1|Fermentations: Mixed acid: 4, 2
- De Novo Pyrimidine Synthesis|YgfZ: 4, 2
- Isobutyryl-CoA to Propionyl-CoA Module|Isoleucine degradation|Acetone Butanol Ethanol Synthesis|Acetyl-CoA fermentation to Butyrate|Valine degradation: 3, 1
- ABC transporter branched-chain amino acid (TC 3.A.1.4.1): 3, 8
- YgfZ|TCA Cycle|Succinate dehydrogenase|Serine-glyoxylate cycle: 3, 2
- Histidine Biosynthesis: 3, 2
- Glycolysis and Gluconeogenesis, including Archaeal enzymes|Formaldehyde assimilation: Ribulose monophosphate pathway|Glycolysis and Gluconeogenesis|Sucrose Metabolism: 3, 1
- Reactions with no subsystem: 3, 4
- Alanine biosynthesis|Leucine Biosynthesis|Isoleucine degradation|Aminotransferases:Aromatic Pathway and More, A work in progress|Pyruvate Alanine Serine Interconversions|Dehydrogenase complexes|Branched-Chain Amino Acid Biosynthesis|Leucine Degradation and HMG-CoA Metabolism|Methionine Salvage|Branched chain amino acid degradation regulons|Valine degradation: 3, 1
- Folate Biosynthesis|Folate Biosynthesis (Phoenix Copy): 3, 2
- Auxin biosynthesis|Tryptophan synthesis: 3, 2
- Peptidoglycan Biosynthesis|UDP-N-acetylmuramate from Fructose-6-phosphate Biosynthesis|Peptidoglycan Biosynthesis 2: 3, 3
- Protein Acetylation and Deacetylation in Bacteria|Methylcitrate cycle|Ketoisovalerate oxidoreductase|Pyruvate metabolism II: acetyl-CoA, acetogenesis from pyruvate: 3, 1
- MLST|Purine conversions: 3, 1
- Purine Utilization|Hydantoin metabolism: 3, 1
- polyprenyl synthesis|Nonmevalonate Branch of Isoprenoid Biosynthesis|Isoprenoid Biosynthesis: 2, 2
- Campylobacter Iron Metabolism: 2, 1
- Phosphate metabolism|NAD and NADP cofactor biosynthesis global: 2, 3
- Proline Synthesis|A Hypothetical Protein Related to Proline Metabolism|Proline, 4-hydroxyproline uptake and utilization: 2, 1
- Calvin-Benson cycle|Pentose phosphate pathway: 2, 1
- Purine conversions|Menaquinone Biosynthesis via Futalosine: 2, 2
- YgfZ|NAD and NADP cofactor biosynthesis global|NAD regulation: 2, 1
- Branched-Chain Amino Acid Biosynthesis: 2, 1
- Threonine and Homoserine Biosynthesis|Phenylalanine synthesis|Proline, 4-hydroxyproline uptake and utilization|Aminotransferases:Aromatic Pathway and More, A work in progress|Glutamine, Glutamate, Aspartate and Asparagine Biosynthesis: 2, 2
- Succinate dehydrogenase: 2, 2
- Folate Biosynthesis|Folate Biosynthesis (Phoenix Copy)|YgfZ: 2, 1
- Pyridoxin (Vitamin B6) Biosynthesis: 2, 1
- N-linked Glycosylation in Bacteria|Lactose and Galactose Uptake and Utilization|Lacto-N-Biose I and Galacto-N-Biose Metabolic Pathway|Rhamnose containing glycans|linker unit-arabinogalactan synthesis: 2, 3
- Murein hydrolase regulation and cell death|tRNA modification Bacteria|pyrimidine conversions: 2, 1
- Deoxyribose and Deoxynucleoside Catabolism|D-ribose utilization: 2, 1
- Maltose and Maltodextrin Utilization: 2, 1
- De Novo Purine Biosynthesis|Purine conversions: 2, 1
- Pseudomonas quinolone signal PQS|Chorismate: Intermediate for synthesis of PAPA antibiotics, PABA, anthranilate, 3-hydroxyanthranilate and more.|Tryptophan synthesis: 2, 2
- Proline, 4-hydroxyproline uptake and utilization|Glyoxylate bypass: 2, 1
- Branched-Chain Amino Acid Biosynthesis|Acetoin, butanediol metabolism: 2, 1
- Dehydrogenase complexes|TCA Cycle: 2, 1
- Vibrio Polysaccharide (VPS) Biosynthesis|CMP-N-acetylneuraminate Biosynthesis|Streptococcus agalactiae virulome|Legionaminic Acid Biosynthesis|Sialic Acid Metabolism: 2, 1
- pyrimidine conversions: 2, 2
- Glycine and Serine Utilization|Serine Biosynthesis|Pyridoxin (Vitamin B6) Biosynthesis|Aminotransferases:Aromatic Pathway and More, A work in progress: 2, 1
- Deoxyribose and Deoxynucleoside Catabolism|Adenosyl nucleosidases|Purine conversions|pyrimidine conversions: 2, 1
- 4-Hydroxyphenylacetic acid catabolic pathway|Aromatic amino acid degradation: 2, 1
- Lysine Biosynthesis DAP Pathway|Threonine and Homoserine Biosynthesis: 2, 2
- Xylose utilization|Ribitol, Xylitol, Arabitol, Mannitol and Sorbitol utilization|Sugar utilization in Thermotogales: 1, 2
- Peptidoglycan Biosynthesis|UDP-N-acetylmuramate from Fructose-6-phosphate Biosynthesis|Sialic Acid Metabolism: 1, 1
- Dehydrogenase complexes|Protein degradation: 1, 2
- Acetyl-CoA fermentation to Butyrate|n-Phenylalkanoic acid degradation|Polyhydroxybutyrate metabolism: 1, 1
- Glyoxylate bypass: 1, 1
- Menaquinone and Phylloquinone Biosynthesis|Siderophore enterobactin biosynthesis and ferric enterbactin transport: 1, 1
- Colanic acid biosynthesis: 1, 1
- Dehydrogenase complexes|Glycolysis and Gluconeogenesis, including Archaeal enzymes|Glycolysis and Gluconeogenesis|Entner-Doudoroff Pathway|Serine-glyoxylate cycle: 1, 2
- Glycine and Serine Utilization|Serine Biosynthesis|Pyridoxin (Vitamin B6) Biosynthesis: 1, 4
- High affinity phosphate transporter and control of PHO regulon|P uptake (cyanobacteria)|Phosphate metabolism: 1, 4
- Peptidoglycan Biosynthesis|Type IV pilus|Peptidoglycan Biosynthesis 2: 1, 1
- Peptidoglycan Biosynthesis|Poly-gamma-glutamate biosynthesis|Peptidoglycan Biosynthesis 2|Glutamine, Glutamate, Aspartate and Asparagine Biosynthesis: 1, 1
- Alanine biosynthesis|YgfZ|tRNA modification Bacteria|mcm5s2U biosynthesis in tRNA|Flavohaemoglobin|mnm5U34 biosynthesis bacteria|Fe-cluster assembly|tRNA modification yeast cytoplasmic|tRNA modification Archaea: 1, 1
- Histidine Biosynthesis|Tryptophan synthesis: 1, 1
- Hyperosmotic potassium uptake|Potassium homeostasis: 1, 2
- De Novo Pyrimidine Synthesis: 1, 1
- dTDP-rhamnose synthesis|Rhamnose containing glycans|linker unit-arabinogalactan synthesis: 1, 2
- UDP-N-acetylmuramate from Fructose-6-phosphate Biosynthesis|Formaldehyde assimilation: Ribulose monophosphate pathway|Sialic Acid Metabolism: 1, 1
- Lactose and Galactose Uptake and Utilization: 1, 1
- Alanine biosynthesis|Pyruvate Alanine Serine Interconversions: 1, 1
- Tryptophan synthesis: 1, 1
- Protein Acetylation and Deacetylation in Bacteria|Methylcitrate cycle|Propionate-CoA to Succinate Module: 1, 1
- Folate Biosynthesis|Folate Biosynthesis (Phoenix Copy)|Pentose phosphate pathway: 1, 1
- Calvin-Benson cycle|2-phosphoglycolate salvage|Pentose phosphate pathway: 1, 1
- Branched-Chain Amino Acid Biosynthesis|Leucine Biosynthesis: 1, 1
- Biogenesis of c-type cytochromes|YgfZ|TCA Cycle|Glyoxylate bypass|Homogentisate pathway of aromatic compound degradation|Glyoxylate Synthesis|Propionate-CoA to Succinate Module|Serine-glyoxylate cycle: 1, 2
- Folate Biosynthesis|Folate Biosynthesis (Phoenix Copy)|Nucleoside triphosphate pyrophosphohydrolase MazG: 1, 1
- CMP-N-acetylneuraminate Biosynthesis|Streptococcus agalactiae virulome|Sialic Acid Metabolism: 1, 1
- Glutamine, Glutamate, Aspartate and Asparagine Biosynthesis|Ammonia assimilation: 1, 2
- Pyruvate metabolism I: anaplerotic reactions, PEP|Fermentations: Mixed acid|Serine-glyoxylate cycle: 1, 1
- Phenylalanine and Tyrosine Branches from Chorismate: 1, 1
- De Novo Pyrimidine Synthesis|pyrimidine conversions: 1, 1
- Folate Biosynthesis|Folate Biosynthesis (Phoenix Copy)|5-FCL-like protein|One-carbon metabolism by tetrahydropterines|Serine-glyoxylate cycle: 1, 1
- Proline Synthesis|Proline, 4-hydroxyproline uptake and utilization|Glutamate dehydrogenases|Glutamine, Glutamate, Aspartate and Asparagine Biosynthesis|Arginine and Ornithine Degradation: 1, 1
- Ribosome biogenesis bacterial|tRNA modification Bacteria|rRNA modification Bacteria: 1, 1
- Glycine reductase, sarcosine reductase and betaine reductase: 1, 1
- UDP-N-acetylmuramate from Fructose-6-phosphate Biosynthesis|Sialic Acid Metabolism: 1, 1
- D-Galacturonate Utilization|Sugar utilization in Thermotoga|Entner-Doudoroff Pathway: 1, 1
- Dehydrogenase complexes|Methionine Degradation|Pyruvate metabolism II: acetyl-CoA, acetogenesis from pyruvate: 1, 2
- Proline, 4-hydroxyproline uptake and utilization: 1, 1
- Common Pathway For Synthesis of Aromatic Compounds (DAHP synthase to chorismate)|Chorismate Synthesis: 1, 1
- Dehydrogenase complexes|Pyruvate metabolism II: acetyl-CoA, acetogenesis from pyruvate: 1, 1
- Glycolysis and Gluconeogenesis, including Archaeal enzymes|Calvin-Benson cycle: 1, 1
- Perosamine Synthesis Vibrio|Colanic acid biosynthesis: 1, 1
- dTDP-rhamnose synthesis|Acetoin, butanediol metabolism: 1, 1
- Purine Utilization: 1, 1
- Calvin-Benson cycle|Pyridoxin (Vitamin B6) Biosynthesis|Glutaredoxins|Redox-dependent regulation of nucleus processes|Glycolysis and Gluconeogenesis|Entner-Doudoroff Pathway: 1, 1
- F0F1-type ATP synthase: 1, 1
- Deoxyribose and Deoxynucleoside Catabolism|pyrimidine conversions: 1, 1
- One-carbon metabolism by tetrahydropterines|Serine-glyoxylate cycle: 1, 1
- Ribitol, Xylitol, Arabitol, Mannitol and Sorbitol utilization: 1, 1
- D-Sorbitol(D-Glucitol) and L-Sorbose Utilization|Dihydroxyacetone kinases|Ribitol, Xylitol, Arabitol, Mannitol and Sorbitol utilization: 1, 1
- Glyoxylate bypass|Glyoxylate Synthesis: 1, 1
- Folate Biosynthesis|Folate Biosynthesis (Phoenix Copy)|YgfZ|Methanopterin biosynthesis2|Pterin metabolism 3: 1, 1
- Dehydrogenase complexes|TCA Cycle|Serine-glyoxylate cycle: 1, 2
- Fructose utilization: 1, 1
- Pentose phosphate pathway|YgfZ|De Novo Purine Biosynthesis: 1, 1
- Lipid A-Ara4N pathway ( Polymyxin resistance )|Streptococcal Hyaluronic Acid Capsule|Sucrose Metabolism|Teichuronic acid biosynthesis: 1, 1
- Glutamate dehydrogenases|Glutamine, Glutamate, Aspartate and Asparagine Biosynthesis: 1, 1
- Menaquinone and Phylloquinone Biosynthesis|Muconate lactonizing enzyme family: 1, 1
- Cyanate hydrolysis|Zinc regulated enzymes|CO2 uptake, carboxysome|Carboxysome|Bacterial cyanide production and tolerance mechanisms: 1, 1
- Methionine Biosynthesis: 1, 1
- De Novo Pyrimidine Synthesis|Macromolecular synthesis operon: 1, 1
- Inorganic Sulfur Assimilation|Biogenesis of cytochrome c oxidases: 1, 1
- Folate Biosynthesis|Folate Biosynthesis (Phoenix Copy)|Chorismate: Intermediate for synthesis of PAPA antibiotics, PABA, anthranilate, 3-hydroxyanthranilate and more.|Tryptophan synthesis: 1, 1
- Histidine Biosynthesis|Purine conversions: 1, 1
- Calvin-Benson cycle|Pentose phosphate pathway|D-ribose utilization|Dihydroxyacetone kinases: 1, 1
- Glycolysis and Gluconeogenesis, including Archaeal enzymes|Threonine and Homoserine Biosynthesis|Entner-Doudoroff Pathway: 1, 1
- Deoxyribose and Deoxynucleoside Catabolism: 1, 1
- Acetoin, butanediol metabolism: 1, 1
- Lysine Biosynthesis DAP Pathway: 1, 1
- Glycerate metabolism|Glycolysis and Gluconeogenesis, including Archaeal enzymes|Pyruvate metabolism I: anaplerotic reactions, PEP|Glycolysis and Gluconeogenesis|Fermentations: Mixed acid|Entner-Doudoroff Pathway: 1, 1
- Thioredoxin-disulfide reductase|Glycine reductase, sarcosine reductase and betaine reductase|pyrimidine conversions|Wyeosine-MimG Biosynthesis: 1, 1
- Polyamine Metabolism|Putrescine utilization pathways: 1, 6
- Folate Biosynthesis|Folate Biosynthesis (Phoenix Copy)|Folate transporters|5-FCL-like protein|One-carbon metabolism by tetrahydropterines|Serine-glyoxylate cycle: 1, 1
- NAD and NADP cofactor biosynthesis global|NAD regulation: 1, 1
- Arginine Deiminase Pathway|Arginine Biosynthesis extended|Arginine Biosynthesis|Arginine and Ornithine Degradation: 1, 1
- Fructooligosaccharides(FOS) and Raffinose Utilization|Maltose and Maltodextrin Utilization: 1, 1
- Alginate metabolism|Mannose Metabolism|Perosamine Synthesis Vibrio: 1, 1
- Glycolysis and Gluconeogenesis, including Archaeal enzymes|Calvin-Benson cycle|YgfZ|Glycolysis and Gluconeogenesis|Entner-Doudoroff Pathway: 1, 1
- Glycolysis and Gluconeogenesis, including Archaeal enzymes|Calvin-Benson cycle|MLST|Dihydroxyacetone kinases|Glycolysis and Gluconeogenesis: 1, 1
- Glycine and Serine Utilization|Serine Biosynthesis: 1, 2
- HPr catabolite repression system: 1, 1
- Polyamine Metabolism|Arginine and Ornithine Degradation: 1, 1